Reactions with no subsystem in Brevibacillus laterosporus LMG 15441 (part 2 of 2)
Subsystem of KBase model GCF_000219535.2, a genome-scale metabolic model of Brevibacillus laterosporus LMG 15441. It holds 252 reactions and 255 genes.

reaction | equation | compartment | EC | gene rule | PMID
12-methyl-3-oxo-tetra-decanoyl-ACP:NADP+ oxidoreductase | NADPH + H+ + 12-methyl-3-oxo-tetra-decanoyl-ACP <-> NADP + 12-methyl-3-hydroxy-tetra-decanoyl-ACP | cytosol | 1.1.1.0 | BRLA_RS22645 and BRLA_RS12885 and BRLA_RS02780 and BRLA_RS22650 and BRLA_RS16150 and BRLA_RS15550 | -
12-methyl-3-hydroxy-tetra-decanoyl-ACP hydro-lyase | 12-methyl-3-hydroxy-tetra-decanoyl-ACP -> H2O + 12-methyl-trans-tetra-dec-2-enoyl-ACP | cytosol | 4.2.1.0 | - | -
12-methyl-trans-tetra-dec-2-enoyl-ACP:NAD+ oxidoreductase (A-specific) | NADH + H+ + 12-methyl-trans-tetra-dec-2-enoyl-ACP -> NAD + 12-methyl-tetra-decanoyl-ACP | cytosol | 1.3.1.0 | BRLA_RS18150 | -
12-methyl-tetra-decanoyl-ACP:malonyl-[acyl-carrier-protein] C-acyltransferase (decarboxylating) | Malonyl-acyl-carrierprotein- + 12-methyl-tetra-decanoyl-ACP -> CO2 + ACP + 14-methyl-3-oxo-hexa-decanoyl-ACP | cytosol | 2.3.1.0 | BRLA_RS16140 and BRLA_RS16160 and BRLA_RS12895 and BRLA_RS02945 and BRLA_RS18265 and BRLA_RS00040 | -
14-methyl-3-oxo-hexa-decanoyl-ACP:NADP+ oxidoreductase | NADPH + H+ + 14-methyl-3-oxo-hexa-decanoyl-ACP <-> NADP + 14-methyl-3-hydroxy-hexa-decanoyl-ACP | cytosol | 1.1.1.0 | BRLA_RS22645 and BRLA_RS02780 and BRLA_RS12885 and BRLA_RS22650 and BRLA_RS16150 and BRLA_RS15550 | -
14-methyl-3-hydroxy-hexa-decanoyl-ACP hydro-lyase | 14-methyl-3-hydroxy-hexa-decanoyl-ACP -> H2O + 14-methyl-trans-hexa-dec-2-enoyl-ACP | cytosol | 4.2.1.0 | - | -
14-methyl-trans-hexa-dec-2-enoyl-ACP:NADP+ oxidoreductase (A-specific) | NADPH + H+ + 14-methyl-trans-hexa-dec-2-enoyl-ACP -> NADP + 14-methyl-hexa-decanoyl-ACP | cytosol | 1.3.1.0 | BRLA_RS03585 | -
14-methyl-trans-hexa-dec-2-enoyl-ACP:NAD+ oxidoreductase (A-specific) | NADH + H+ + 14-methyl-trans-hexa-dec-2-enoyl-ACP -> NAD + 14-methyl-hexa-decanoyl-ACP | cytosol | 1.3.1.0 | BRLA_RS18150 | -
12-methyl-trans-tetra-dec-2-enoyl-ACP:NADP+ oxidoreductase (A-specific) | NADPH + H+ + 12-methyl-trans-tetra-dec-2-enoyl-ACP -> NADP + 12-methyl-tetra-decanoyl-ACP | cytosol | 1.3.1.0 | BRLA_RS03585 | -
10-methyl-trans-dodec-2-enoyl-ACP:NAD+ oxidoreductase (A-specific) | NADH + H+ + 10-methyl-trans-dodec-2-enoyl-ACP -> NAD + 10-methyl-dodecanoyl-ACP | cytosol | 1.3.1.0 | BRLA_RS18150 | -
8-methyl-trans-dec-2-enoyl-ACP:NADP+ oxidoreductase (A-specific) | NADPH + H+ + 8-methyl-trans-dec-2-enoyl-ACP -> NADP + 8-methyl-decanoyl-ACP | cytosol | 1.3.1.0 | BRLA_RS03585 | -
6-methyl-trans-oct-2-enoyl-ACP:NADP+ oxidoreductase (A-specific) | NADPH + H+ + 6-methyl-trans-oct-2-enoyl-ACP -> NADP + 6-methyl-octanoyl-ACP | cytosol | 1.3.1.0 | BRLA_RS03585 | -
4-methyl-trans-hex-2-enoyl-ACP:NAD+ oxidoreductase (A-specific) | NADH + H+ + 4-methyl-trans-hex-2-enoyl-ACP -> NAD + 4-methyl-hexanoyl-ACP | cytosol | 1.3.1.0 | BRLA_RS18150 | -
citrate hydroxymutase | Citrate <-> Isocitrate | cytosol | 4.2.1.3 | BRLA_RS19010 | -
DNA replication | -> DNA replication | cytosol | - | BRLA_RS08770 and BRLA_RS04430 and BRLA_RS08985 and BRLA_RS21245 and BRLA_RS04590 and BRLA_RS16520 and BRLA_RS06695 and BRLA_RS00275 and BRLA_RS00210 and BRLA_RS13855 and BRLA_RS06990 and BRLA_RS02515 and BRLA_RS00030 and BRLA_RS05910 and BRLA_RS13860 and BRLA_RS16130 and BRLA_RS15185 and BRLA_RS15745 and BRLA_RS09225 and BRLA_RS00105 and BRLA_RS02520 and BRLA_RS00010 and BRLA_RS08980 and BRLA_RS15195 and BRLA_RS22450 and BRLA_RS00005 and BRLA_RS16005 | -
rxn12008 | Isopentenyldiphosphate + all-trans-Heptaprenyl diphosphate -> PPi + H+ + Farnesylfarnesylgeraniol | cytosol | 2.5.1.- | BRLA_RS05220 | -
aminopeptidase | H2O + gly-asp-L <-> Glycine + L-Aspartate | cytosol | 3.4.13.18 | (BRLA_RS06755 and BRLA_RS01015 and BRLA_RS21160) or BRLA_RS19630 or BRLA_RS08110 or BRLA_RS05105 | -
Gly-Phe aminopeptidase | H2O + Gly-Phe <-> Glycine + L-Phenylalanine | cytosol | 3.4.11.2 | (BRLA_RS06755 and BRLA_RS01015 and BRLA_RS21160) or BRLA_RS19630 or BRLA_RS08110 or BRLA_RS05105 | -
aminopeptidase | H2O + L-alanylglycine <-> Glycine + L-Alanine | cytosol | 3.4.13.18 | (BRLA_RS06755 and BRLA_RS01015 and BRLA_RS21160) or BRLA_RS19630 or BRLA_RS08110 or BRLA_RS05105 | -
Gly-Try aminopeptidase | H2O + Gly-Tyr <-> Glycine + L-Tyrosine | cytosol | 3.4.11.2 | (BRLA_RS06755 and BRLA_RS01015 and BRLA_RS21160) or BRLA_RS19630 or BRLA_RS08110 or BRLA_RS05105 | -
aminopeptidase | H2O + Gly-Gln <-> Glycine + L-Glutamine | cytosol | 3.4.13.18 | (BRLA_RS06755 and BRLA_RS01015 and BRLA_RS21160) or BRLA_RS19630 or BRLA_RS08110 or BRLA_RS05105 | -
Gly-Cys aminopeptidase | H2O + Gly-Cys <-> Glycine + L-Cysteine | cytosol | 3.4.11.2 | (BRLA_RS06755 and BRLA_RS01015 and BRLA_RS21160) or BRLA_RS19630 or BRLA_RS08110 or BRLA_RS05105 | -
methionyl aminopeptidase | H2O + gly-glu-L <-> L-Glutamate + Glycine | cytosol | - | (BRLA_RS06755 and BRLA_RS01015 and BRLA_RS21160) or BRLA_RS19630 or BRLA_RS08110 or BRLA_RS05105 | -
10-Formyltetrahydrofolate:L-glutamate ligase (ADP-forming) | ATP + L-Glutamate + 10-Formyltetrahydrofolate -> ADP + Phosphate + H+ + 10-Formyl-THF-L-glutamate | cytosol | 6.3.2.12, 6.3.2.17 | BRLA_RS06075 | -
methionyl aminopeptidase | H2O + ala-L-glu-L <-> L-Glutamate + L-Alanine | cytosol | - | (BRLA_RS06755 and BRLA_RS01015 and BRLA_RS21160) or BRLA_RS19630 or BRLA_RS08110 or BRLA_RS05105 | -
4-Hydroxy-L-glutamate:2-oxoglutarate aminotransferase | 2-Oxoglutarate + 4-Hydroxy-L-glutamate <-> L-Glutamate + 4-Hydroxy-2-oxoglutarate | cytosol | 2.6.1.23 | BRLA_RS03225 and BRLA_RS22595 and BRLA_RS10050 and BRLA_RS09605 and BRLA_RS14665 and BRLA_RS21315 and BRLA_RS17745 | -
methionyl aminopeptidase | H2O + ala-L-Thr-L <-> L-Alanine + L-Threonine | cytosol | - | (BRLA_RS06755 and BRLA_RS01015 and BRLA_RS21160) or BRLA_RS19630 or BRLA_RS08110 or BRLA_RS05105 | -
aminopeptidase | H2O + Ala-Gln <-> L-Alanine + L-Glutamine | cytosol | 3.4.13.18 | (BRLA_RS06755 and BRLA_RS01015 and BRLA_RS21160) or BRLA_RS19630 or BRLA_RS08110 or BRLA_RS05105 | -
aminopeptidase | H2O + ala-L-asp-L <-> L-Alanine + L-Aspartate | cytosol | 3.4.13.18 | (BRLA_RS06755 and BRLA_RS01015 and BRLA_RS21160) or BRLA_RS19630 or BRLA_RS08110 or BRLA_RS05105 | -
aminopeptidase | H2O + Ala-His <-> L-Alanine + L-Histidine | cytosol | 3.4.13.18 | (BRLA_RS06755 and BRLA_RS01015 and BRLA_RS21160) or BRLA_RS19630 or BRLA_RS08110 or BRLA_RS05105 | -
methionyl aminopeptidase | H2O + H+ + met-L-ala-L <-> L-Alanine + L-Methionine | cytosol | - | (BRLA_RS06755 and BRLA_RS01015 and BRLA_RS21160) or BRLA_RS19630 or BRLA_RS08110 or BRLA_RS05105 | -
aminopeptidase | H2O + Gly-Met <-> Glycine + L-Methionine | cytosol | 3.4.13.18 | (BRLA_RS06755 and BRLA_RS01015 and BRLA_RS21160) or BRLA_RS19630 or BRLA_RS08110 or BRLA_RS05105 | -
Gly-Leu aminopeptidase | H2O + Gly-Leu <-> Glycine + L-Leucine | cytosol | 3.4.11.2 | (BRLA_RS06755 and BRLA_RS01015 and BRLA_RS21160) or BRLA_RS19630 or BRLA_RS08110 or BRLA_RS05105 | -
methionyl aminopeptidase | H2O + gly-asn-L <-> Glycine + L-Asparagine | cytosol | - | (BRLA_RS06755 and BRLA_RS01015 and BRLA_RS21160) or BRLA_RS19630 or BRLA_RS08110 or BRLA_RS05105 | -
Methyltransferase | S-Adenosyl-L-methionine + Tetrahydropteroyltri-L-glutamate -> S-Adenosyl-homocysteine + H+ + 5-Methyltetrahydropteroyltri-L-glutamate | cytosol | 2.1.1.- | BRLA_RS11640 | -
14-methyl-trans-pentadec-2-enoyl-ACP:NADP+ oxidoreductase (A-specific) | NADPH + H+ + 14-methyl-trans-pentadec-2-enoyl-ACP -> NADP + 14-methyl-pentadecanoyl-ACP | cytosol | 1.3.1.0 | BRLA_RS03585 | -
10-methyl-trans-undec-2-enoyl-ACP:NADP+ oxidoreductase (A-specific) | NADPH + H+ + 10-methyl-trans-undec-2-enoyl-ACP -> NADP + 10-methyl-undecanoyl-ACP | cytosol | 1.3.1.0 | BRLA_RS03585 | -
10-methyl-undecanoyl-ACP:malonyl-[acyl-carrier-protein] C-acyltransferase (decarboxylating) | Malonyl-acyl-carrierprotein- + 10-methyl-undecanoyl-ACP -> CO2 + ACP + 12-methyl-3-oxo-tridecanoyl-ACP | cytosol | 2.3.1.0 | BRLA_RS16140 and BRLA_RS16160 and BRLA_RS12895 and BRLA_RS02945 and BRLA_RS18265 and BRLA_RS00040 | -
12-methyl-3-oxo-tridecanoyl-ACP:NADP+ oxidoreductase | NADPH + H+ + 12-methyl-3-oxo-tridecanoyl-ACP <-> NADP + 12-methyl-3-hydroxy-tridecanoyl-ACP | cytosol | 1.1.1.0 | BRLA_RS22645 and BRLA_RS12885 and BRLA_RS02780 and BRLA_RS22650 and BRLA_RS16150 and BRLA_RS15550 | -
NAD kinase (dTTP) | NAD + TTP <-> NADP + H+ + dTDP | cytosol | 2.7.1.23 | BRLA_RS08270 and BRLA_RS03310 | -
palmitoyl-lipoteichoic acid synthesis (n=24), linked, N-acetylglucosamine substituted | 24 UDP-N-acetylglucosamine + Palmitoyllipoteichoic acid (n=24), linked, unsubstituted <-> 24 UDP + Palmitoyllipoteichoic acid (n=24), linked, N-acetyl-D-glucosamine | cytosol | 2.7.8.- | BRLA_RS21260 and BRLA_RS08410 | -
methionyl aminopeptidase | H2O + gly-pro-L -> Glycine + L-Proline | cytosol | - | (BRLA_RS06755 and BRLA_RS01015 and BRLA_RS21160) or BRLA_RS19630 or BRLA_RS08110 or BRLA_RS05105 | -
(S)-2-methylbutanoyl-CoA:oxygen 2,3-oxidoreductase | O2 + 2 2-Methylbutyryl-CoA -> 2 H2O + 2 Tiglyl-CoA | cytosol | 1.3.99.2 | BRLA_RS01375 and BRLA_RS21600 and BRLA_RS21605 and BRLA_RS20265 and BRLA_RS07005 | -
FACOAL150(anteiso) | ATP + CoA + fa4 -> PPi + AMP + fa4coa | cytosol | 6.2.1.3 | BRLA_RS12845 and BRLA_RS04670 and BRLA_RS11535 and BRLA_RS15435 and BRLA_RS11695 and BRLA_RS05685 and BRLA_RS12790 and BRLA_RS04675 and BRLA_RS11690 and BRLA_RS11395 and BRLA_RS12440 and BRLA_RS12820 and BRLA_RS12850 and BRLA_RS11410 and BRLA_RS09950 and BRLA_RS09715 and BRLA_RS12870 and BRLA_RS12835 and BRLA_RS04655 and BRLA_RS17785 and BRLA_RS08320 and BRLA_RS11710 and BRLA_RS12905 and BRLA_RS04650 and BRLA_RS03005 and BRLA_RS13420 and BRLA_RS11955 and BRLA_RS11940 and BRLA_RS12840 and BRLA_RS12830 and BRLA_RS08950 and BRLA_RS04660 | -
8-methyl-trans-non-2-enoyl-ACP:NADP+ oxidoreductase (A-specific) | NADPH + H+ + 8-methyl-trans-non-2-enoyl-ACP -> NADP + 8-methyl-nonanoyl-ACP | cytosol | 1.3.1.0 | BRLA_RS03585 | -
8-methyl-nonanoyl-ACP:malonyl-[acyl-carrier-protein] C-acyltransferase (decarboxylating) | Malonyl-acyl-carrierprotein- + 8-methyl-nonanoyl-ACP -> CO2 + ACP + 10-methyl-3-oxo-undecanoyl-ACP | cytosol | 2.3.1.0 | BRLA_RS16140 and BRLA_RS16160 and BRLA_RS12895 and BRLA_RS02945 and BRLA_RS18265 and BRLA_RS00040 | -
10-methyl-3-oxo-undecanoyl-ACP:NADP+ oxidoreductase | NADPH + H+ + 10-methyl-3-oxo-undecanoyl-ACP <-> NADP + 10-methyl-3-hydroxy-undecanoyl-ACP | cytosol | 1.1.1.0 | BRLA_RS22645 and BRLA_RS12885 and BRLA_RS02780 and BRLA_RS22650 and BRLA_RS16150 and BRLA_RS15550 | -
6-methyl-trans-hept-2-enoyl-ACP:NADP+ oxidoreductase (A-specific) | NADPH + H+ + 6-methyl-trans-hept-2-enoyl-ACP -> NADP + 6-methyl-heptanoyl-ACP | cytosol | 1.3.1.0 | BRLA_RS03585 | -
6-methyl-heptanoyl-ACP:malonyl-[acyl-carrier-protein] C-acyltransferase (decarboxylating) | Malonyl-acyl-carrierprotein- + 6-methyl-heptanoyl-ACP -> CO2 + ACP + 8-methyl-3-oxo-nonanoyl-ACP | cytosol | 2.3.1.0 | BRLA_RS16140 and BRLA_RS16160 and BRLA_RS12895 and BRLA_RS02945 and BRLA_RS18265 and BRLA_RS00040 | -
8-methyl-3-oxo-nonanoyl-ACP:NADP+ oxidoreductase | NADPH + H+ + 8-methyl-3-oxo-nonanoyl-ACP <-> NADP + 8-methyl-3-hydroxy-nonanoyl-ACP | cytosol | 1.1.1.0 | BRLA_RS22645 and BRLA_RS12885 and BRLA_RS02780 and BRLA_RS22650 and BRLA_RS16150 and BRLA_RS15550 | -
anteisopentadecanoyl-lipoteichoic acid synthesis (n=24), linked, N-acetylglucosamine substituted | 24 UDP-N-acetylglucosamine + Anteisopentadecanoyllipoteichoic acid (n=24), linked, unsubstituted <-> 24 UDP + Anteisopentadecanoyllipoteichoic acid (n=24), linked, N-acetyl-D-glucosamine | cytosol | 2.7.8.- | BRLA_RS21260 and BRLA_RS08410 | -
NCAIR synthetase and NCAIR mutase | ATP + H2CO3 + AIR -> ADP + Phosphate + H+ + 5'-Phosphoribosyl-4-carboxy-5-aminoimidazole | cytosol | - | BRLA_RS02360 and BRLA_RS02365 | -
14-methyl-trans-pentadec-2-enoyl-ACP:NAD+ oxidoreductase (A-specific) | NADH + H+ + 14-methyl-trans-pentadec-2-enoyl-ACP -> NAD + 14-methyl-pentadecanoyl-ACP | cytosol | 1.3.1.0 | BRLA_RS18150 | -
4-amino-5-hydroxymethyl-2-methylpyrimidine synthetase | H2O + AIR <-> 0.5 O2 + Phosphate + H+ + Glycolaldehyde + Toxopyrimidine | cytosol | - | BRLA_RS14100 | -
Acetyl-CoA:carbon-dioxide ligase (ADP-forming) | Acetyl-CoA + Carboxybiotin-carboxyl-carrier protein -> Malonyl-CoA + Holo-[carboxylase] | cytosol | 6.4.1.2 | BRLA_RS08460 and BRLA_RS04450 and BRLA_RS04455 | -
10-methyl-trans-undec-2-enoyl-ACP:NAD+ oxidoreductase (A-specific) | NADH + H+ + 10-methyl-trans-undec-2-enoyl-ACP -> NAD + 10-methyl-undecanoyl-ACP | cytosol | 1.3.1.0 | BRLA_RS18150 | -
6-methyl-trans-hept-2-enoyl-ACP:NAD+ oxidoreductase (A-specific) | NADH + H+ + 6-methyl-trans-hept-2-enoyl-ACP -> NAD + 6-methyl-heptanoyl-ACP | cytosol | 1.3.1.0 | BRLA_RS18150 | -
guanylate kinase (GMP:dATP) | H+ + dATP + GMP <-> GDP + dADP | cytosol | - | BRLA_RS16545 | -
RNA transcription | -> RNA transcription | cytosol | - | BRLA_RS10300 and BRLA_RS00860 and BRLA_RS16135 and BRLA_RS16090 and BRLA_RS00855 and BRLA_RS00615 and BRLA_RS22395 and BRLA_RS09520 and BRLA_RS15730 and BRLA_RS06995 and BRLA_RS01040 and BRLA_RS22550 and BRLA_RS22400 | -
Ferrocytochrome-c:oxygen oxidoreductase | O2 + 4 H+ + 4 Cytochrome c2+ <-> 2 H2O + 4 Cytochrome c3+ | cytosol | 1.7.2.1, 1.9.3.1 | BRLA_RS05140 or BRLA_RS05145 or BRLA_RS05150 | -
aldehyde dehydrogenase (aminoacetaldehyde, NAD) | H2O + NAD + Aminoacetaldehyde -> NADH + Glycine + 2 H+ | cytosol | - | BRLA_RS13575 and BRLA_RS05120 and BRLA_RS21800 | -
aminopeptidase | H2O + Ala-Leu -> L-Alanine + L-Leucine | cytosol | 3.4.13.18 | (BRLA_RS06755 and BRLA_RS01015 and BRLA_RS21160) or BRLA_RS19630 or BRLA_RS08110 or BRLA_RS05105 | -
FACOAL170(anteiso) | ATP + CoA + fa12 -> PPi + AMP + fa12coa | cytosol | 6.2.1.3 | BRLA_RS12845 and BRLA_RS04670 and BRLA_RS11535 and BRLA_RS15435 and BRLA_RS11695 and BRLA_RS05685 and BRLA_RS12790 and BRLA_RS04675 and BRLA_RS11690 and BRLA_RS11395 and BRLA_RS12440 and BRLA_RS12820 and BRLA_RS12850 and BRLA_RS11410 and BRLA_RS09950 and BRLA_RS09715 and BRLA_RS12870 and BRLA_RS12835 and BRLA_RS04655 and BRLA_RS17785 and BRLA_RS08320 and BRLA_RS11710 and BRLA_RS12905 and BRLA_RS04650 and BRLA_RS03005 and BRLA_RS13420 and BRLA_RS11955 and BRLA_RS11940 and BRLA_RS12840 and BRLA_RS12830 and BRLA_RS08950 and BRLA_RS04660 | -
Protein biosynthesis | -> Protein biosynthesis | cytosol | - | BRLA_RS00840 and BRLA_RS02605 and BRLA_RS21530 and BRLA_RS16510 and BRLA_RS06175 and BRLA_RS00970 and BRLA_RS00875 and BRLA_RS06370 and BRLA_RS00995 and BRLA_RS00950 and BRLA_RS05435 and BRLA_RS18835 and BRLA_RS00940 and BRLA_RS01000 and BRLA_RS01240 and BRLA_RS00310 and BRLA_RS00990 and BRLA_RS00835 and BRLA_RS00935 and BRLA_RS16445 and BRLA_RS05315 and BRLA_RS02600 and BRLA_RS00905 and BRLA_RS00160 and BRLA_RS09610 and BRLA_RS06905 and BRLA_RS01070 and BRLA_RS00815 and BRLA_RS08330 and BRLA_RS05310 and BRLA_RS01340 and BRLA_RS00920 and BRLA_RS00870 and BRLA_RS22455 and BRLA_RS22430 and BRLA_RS00960 and BRLA_RS01025 and BRLA_RS06420 and BRLA_RS00965 and BRLA_RS00955 and BRLA_RS06375 and BRLA_RS00900 and BRLA_RS22555 and BRLA_RS00975 and BRLA_RS00910 and BRLA_RS15685 and BRLA_RS15795 and BRLA_RS00925 and BRLA_RS00780 and BRLA_RS16110 and BRLA_RS00045 and BRLA_RS01030 and BRLA_RS00980 and BRLA_RS05440 and BRLA_RS16085 and BRLA_RS06705 and BRLA_RS16175 and BRLA_RS01045 and BRLA_RS00945 and BRLA_RS16770 and BRLA_RS02595 and BRLA_RS09930 and BRLA_RS01035 and BRLA_RS00930 and BRLA_RS07350 and BRLA_RS06655 and BRLA_RS00845 and BRLA_RS00680 and BRLA_RS06165 and BRLA_RS06070 and BRLA_RS00985 and BRLA_RS05300 and BRLA_RS01075 and BRLA_RS00465 and BRLA_RS00790 and BRLA_RS00915 and BRLA_RS22445 | -
Octodecanoyl-ACP:NADP+ oxidoreductase (A-specific) | NADPH + H+ + trans-Octodec-2-enoyl-ACP -> NADP + Octodecanoyl-ACP | cytosol | 1.3.1.0 | BRLA_RS03585 | -
4-methyl-trans-pent-2-enoyl-ACP:NADP+ oxidoreductase (A-specific) | NADPH + H+ + 4-methyl-trans-pent-2-enoyl-ACP -> NADP + 4-methyl-pentanoyl-ACP | cytosol | 1.3.1.0 | BRLA_RS03585 | -
4-methyl-pentanoyl-ACP:malonyl-[acyl-carrier-protein] C-acyltransferase (decarboxylating) | Malonyl-acyl-carrierprotein- + 4-methyl-pentanoyl-ACP -> CO2 + ACP + 6-methyl-3-oxo-heptanoyl-ACP | cytosol | 2.3.1.0 | BRLA_RS16140 and BRLA_RS16160 and BRLA_RS12895 and BRLA_RS02945 and BRLA_RS18265 and BRLA_RS00040 | -
6-methyl-3-oxo-heptanoyl-ACP:NADP+ oxidoreductase | NADPH + H+ + 6-methyl-3-oxo-heptanoyl-ACP <-> NADP + 6-methyl-3-hydroxy-heptanoyl-ACP | cytosol | 1.1.1.0 | BRLA_RS22645 and BRLA_RS12885 and BRLA_RS02780 and BRLA_RS22650 and BRLA_RS16150 and BRLA_RS15550 | -
12-methyl-trans-tridec-2-enoyl-ACP:NADP+ oxidoreductase (A-specific) | NADPH + H+ + 12-methyl-trans-tridec-2-enoyl-ACP -> NADP + 12-methyl-tridecanoyl-ACP | cytosol | 1.3.1.0 | BRLA_RS03585 | -
12-methyl-tridecanoyl-ACP:malonyl-[acyl-carrier-protein] C-acyltransferase (decarboxylating) | Malonyl-acyl-carrierprotein- + 12-methyl-tridecanoyl-ACP -> CO2 + ACP + 14-methyl-3-oxo-pentadecanoyl-ACP | cytosol | 2.3.1.0 | BRLA_RS16140 and BRLA_RS16160 and BRLA_RS12895 and BRLA_RS02945 and BRLA_RS18265 and BRLA_RS00040 | -
14-methyl-3-oxo-pentadecanoyl-ACP:NADP+ oxidoreductase | NADPH + H+ + 14-methyl-3-oxo-pentadecanoyl-ACP <-> NADP + 14-methyl-3-hydroxy-pentadecanoyl-ACP | cytosol | 1.1.1.0 | BRLA_RS22645 and BRLA_RS02780 and BRLA_RS12885 and BRLA_RS22650 and BRLA_RS16150 and BRLA_RS15550 | -
ATP:D-fructose 6-phosphotransferase | ATP + D-Fructose <-> ADP + H+ + D-fructose-6-phosphate | cytosol | 2.7.1.1, 2.7.1.4 | BRLA_RS20545 | -
D-mannose-6-phosphate aldose-ketose-isomerase | D-mannose-6-phosphate <-> D-fructose-6-phosphate | cytosol | 5.3.1.8 | BRLA_RS01260 and BRLA_RS12730 and BRLA_RS22080 | -
D-glucose-6-phosphate aldose-ketose-isomerase | D-glucose-6-phosphate <-> D-fructose-6-phosphate | cytosol | 5.3.1.9 | BRLA_RS03280 and BRLA_RS03285 | -
teichuronic acid (n=45), unlinked, GalNAc-GlcA repeated | 45 UDPglucuronate + 45 UDP-N-acetyl-D-galactosamine <-> 45 UDP + 45 UMP + teichuronic acid (GlcA + GalNac, 45 repeating unit) | cytosol | - | BRLA_RS17315 | -
2-Acetolactate methylmutase | ALCTT <-> 2-Oxo-3-hydroxyisovalerate | cytosol | 5.4.99.3 | BRLA_RS05365 | -
3-Oxooctodecanoyl-ACP:malonyl-[acyl-carrier-protein] C-acyltransferase (decarboxylating) | hexadecanoyl-acp + Malonyl-acyl-carrierprotein- -> CO2 + ACP + 3-Oxooctodecanoyl-ACP | cytosol | 2.3.1.0 | BRLA_RS16140 and BRLA_RS16160 and BRLA_RS12895 and BRLA_RS02945 and BRLA_RS18265 and BRLA_RS00040 | -
3-Hydroxyoctodecanoyl-ACP:NADP+ oxidoreductase | NADPH + H+ + 3-Oxooctodecanoyl-ACP <-> NADP + 3-Hydroxyoctodecanoyl-ACP | cytosol | 1.1.1.0 | BRLA_RS22645 and BRLA_RS02780 and BRLA_RS12885 and BRLA_RS22650 and BRLA_RS16150 and BRLA_RS15550 | -
isopentadecanoyl-lipoteichoic acid synthesis (n=24), linked, N-acetylglucosamine substituted | 24 UDP-N-acetylglucosamine + Isopentadecanoyllipoteichoic acid (n=24), linked, unsubstituted <-> 24 UDP + Isopentadecanoyllipoteichoic acid (n=24), linked, N-acetyl-D-glucosamine | cytosol | 2.7.8.- | BRLA_RS21260 and BRLA_RS08410 | -
rxn04132 | H2O + 5-Hydroxyisourate -> CO2 + H+ + (R)-Allantoin | cytosol | - | - | -
FACOAL140(ISO) | ATP + CoA + fa1 -> PPi + AMP + fa1coa | cytosol | 6.2.1.3 | BRLA_RS12845 and BRLA_RS04670 and BRLA_RS11535 and BRLA_RS15435 and BRLA_RS11695 and BRLA_RS05685 and BRLA_RS12790 and BRLA_RS04675 and BRLA_RS11690 and BRLA_RS11395 and BRLA_RS12440 and BRLA_RS12820 and BRLA_RS12850 and BRLA_RS09950 and BRLA_RS11410 and BRLA_RS09715 and BRLA_RS12870 and BRLA_RS12835 and BRLA_RS04655 and BRLA_RS17785 and BRLA_RS08320 and BRLA_RS11710 and BRLA_RS12905 and BRLA_RS04650 and BRLA_RS03005 and BRLA_RS13420 and BRLA_RS11955 and BRLA_RS11940 and BRLA_RS12840 and BRLA_RS12830 and BRLA_RS08950 and BRLA_RS04660 | -
beta-glucosidase (methyl-alpha-D-glucoside) | H2O + alpha-Methyl-D-glucoside <-> D-Glucose + Methanol | cytosol | 3.2.1.21 | BRLA_RS10390 | -
beta-glucosidase | H2O + beta-Methylglucoside <-> D-Glucose + Methanol | cytosol | 3.2.1.21 | BRLA_RS10390 | -
4-methyl-trans-pent-2-enoyl-ACP:NAD+ oxidoreductase (A-specific) | NADH + H+ + 4-methyl-trans-pent-2-enoyl-ACP -> NAD + 4-methyl-pentanoyl-ACP | cytosol | 1.3.1.0 | BRLA_RS18150 | -
12-methyl-trans-tridec-2-enoyl-ACP:NAD+ oxidoreductase (A-specific) | NADH + H+ + 12-methyl-trans-tridec-2-enoyl-ACP -> NAD + 12-methyl-tridecanoyl-ACP | cytosol | 1.3.1.0 | BRLA_RS18150 | -
glycerol-3-phosphate: acyl-coa acyltransferase (16:0) | H+ + Glycerol-3-phosphate + Palmitoyl-CoA -> CoA + 1-hexadecanoyl-sn-glycerol 3-phosphate | cytosol | 2.3.1.15 | BRLA_RS09180 and BRLA_RS16165 | -
palmitoyl-1-acylglycerol-3-phosphate O-acyltransferase | Palmitoyl-CoA + 1-hexadecanoyl-sn-glycerol 3-phosphate -> CoA + 1,2-dihexadecanoyl-sn-glycerol 3-phosphate | cytosol | 2.3.1.51 | BRLA_RS09150 | -
FACOAL170(ISO) | ATP + CoA + fa11 -> PPi + AMP + fa11coa | cytosol | 6.2.1.3 | BRLA_RS12845 and BRLA_RS04670 and BRLA_RS11535 and BRLA_RS15435 and BRLA_RS11695 and BRLA_RS05685 and BRLA_RS12790 and BRLA_RS04675 and BRLA_RS11690 and BRLA_RS11395 and BRLA_RS12820 and BRLA_RS12440 and BRLA_RS12850 and BRLA_RS09715 and BRLA_RS09950 and BRLA_RS11410 and BRLA_RS12870 and BRLA_RS12835 and BRLA_RS04655 and BRLA_RS17785 and BRLA_RS08320 and BRLA_RS11710 and BRLA_RS12905 and BRLA_RS04650 and BRLA_RS03005 and BRLA_RS13420 and BRLA_RS11955 and BRLA_RS11940 and BRLA_RS12840 and BRLA_RS12830 and BRLA_RS08950 and BRLA_RS04660 | -
FACOAL150(ISO) | ATP + CoA + fa3 -> PPi + AMP + fa3coa | cytosol | 6.2.1.3 | BRLA_RS12845 and BRLA_RS04670 and BRLA_RS11535 and BRLA_RS15435 and BRLA_RS11695 and BRLA_RS05685 and BRLA_RS12790 and BRLA_RS04675 and BRLA_RS11690 and BRLA_RS11395 and BRLA_RS12820 and BRLA_RS12440 and BRLA_RS12850 and BRLA_RS09715 and BRLA_RS11410 and BRLA_RS09950 and BRLA_RS12870 and BRLA_RS12835 and BRLA_RS04655 and BRLA_RS17785 and BRLA_RS08320 and BRLA_RS11710 and BRLA_RS12905 and BRLA_RS04650 and BRLA_RS03005 and BRLA_RS13420 and BRLA_RS11955 and BRLA_RS11940 and BRLA_RS12840 and BRLA_RS12830 and BRLA_RS08950 and BRLA_RS04660 | -
Dihydrolipoamide:NAD+ oxidoreductase | NAD + Dihydrolipoamide <-> NADH + H+ + Lipoamide | cytosol | 1.8.1.4 | BRLA_RS08425 or BRLA_RS14105 or BRLA_RS09305 | -
isohexadecanoyl-lipoteichoic acid synthesis (n=24), linked, N-acetylglucosamine substituted | 24 UDP-N-acetylglucosamine + Isohexadecanoyllipoteichoic acid (n=24), linked, unsubstituted <-> 24 UDP + Isohexadecanoyllipoteichoic acid (n=24), linked, N-acetyl-D-glucosamine | cytosol | 2.7.8.- | BRLA_RS21260 and BRLA_RS08410 | -
6-phospho-beta-D-glucosyl-(1->4)-D-glucose 6-phosphoglucohydrolase | H2O + cellobiose 6-phoshate -> D-Glucose + D-glucose-6-phosphate | cytosol | 3.2.1.86 | BRLA_RS05800 and BRLA_RS18315 and BRLA_RS10540 and BRLA_RS10545 and BRLA_RS15400 | -
8-methyl-trans-non-2-enoyl-ACP:NAD+ oxidoreductase (A-specific) | NADH + H+ + 8-methyl-trans-non-2-enoyl-ACP -> NAD + 8-methyl-nonanoyl-ACP | cytosol | 1.3.1.0 | BRLA_RS18150 | -
rxn04133 | H2O + 5-Hydroxyisourate -> CO2 + H+ + Allantoin | cytosol | - | - | -
Acetamide amidohydrolase | H2O + Acetamide -> NH3 + Acetate | cytosol | 3.5.1.4 | BRLA_RS07295 | -
hydrogen peroxide reductase (thioredoxin) | H2O2 + trdrd -> 2 H2O + trdox | cytosol | 1.11.1.- | BRLA_RS05715 and BRLA_RS11730 and BRLA_RS13645 | -
myristoyl-lipoteichoic acid synthesis (n=24), linked, N-acetylglucosamine substituted | 24 UDP-N-acetylglucosamine + Myristoyllipoteichoic acid (n=24), linked, unsubstituted <-> 24 UDP + Myristoyllipoteichoic acid (n=24), linked, N-acetyl-D-glucosamine | cytosol | 2.7.8.- | BRLA_RS21260 and BRLA_RS08410 | -
Cystathionine L-homocysteine-lyase (deaminating) | H2O + Cystathionine -> NH3 + Pyruvate + Homocysteine | cytosol | 4.4.1.8 | BRLA_RS05325 | -
pyruvate ferredoxin oxidoreductase | CO2 + Acetyl-CoA + H+ + Reducedferredoxin <-> CoA + Pyruvate + Oxidizedferredoxin | cytosol | 1.2.7.1 | BRLA_RS04910 or BRLA_RS04915 or BRLA_RS04915 or BRLA_RS04910 | -
2-Acetolactate pyruvate-lyase (carboxylating) | TPP + ALCTT <-> Pyruvate + 2-Hydroxyethyl-ThPP | cytosol | 2.2.1.6 | BRLA_RS05355 and BRLA_RS05360 | -
(S)-2-Aceto-2-hydroxybutanoate pyruvate-lyase (carboxylating) | 2-Oxobutyrate + 2-Hydroxyethyl-ThPP <-> TPP + 2-Aceto-2-hydroxybutanoate | cytosol | 2.2.1.6 | BRLA_RS05355 and BRLA_RS05360 | -
sulphite reductase | 3 H2O + H2S + 3 Oxidizedferredoxin <-> 6 H+ + Sulfite + 3 Reducedferredoxin | cytosol | 1.8.7.1 | BRLA_RS05335 | -
trans-Octodec-2-enoyl-ACP:NAD+ oxidoreductase (A-specific) | NADH + H+ + trans-Octodec-2-enoyl-ACP -> NAD + Octodecanoyl-ACP | cytosol | 1.3.1.0 | BRLA_RS18150 | -
2-Methylpropanoyl-CoA:oxygen 2,3-oxidoreductase | O2 + 2 Isobutyryl-CoA -> 2 H2O + 2 Methacrylyl-CoA | cytosol | 1.3.99.2 | BRLA_RS01375 and BRLA_RS21600 and BRLA_RS21605 and BRLA_RS20265 and BRLA_RS07005 | -
isotetradecanoyl-lipoteichoic acid synthesis (n=24), linked, N-acetylglucosamine substituted | 24 UDP-N-acetylglucosamine + Isotetradecanoyllipoteichoic acid (n=24), linked, unsubstituted <-> 24 UDP + Isotetradecanoyllipoteichoic acid (n=24), linked, N-acetyl-D-glucosamine | cytosol | 2.7.8.- | BRLA_RS21260 and BRLA_RS08410 | -
stearoyl-UDP-glucosyltransferase (monoglucosyl) | UDP-glucose + 1,2-Diacyl-sn-glycerol dioctadecanoyl -> UDP + Monoglucosyl-1,2 distearoylglycerol | cytosol | - | - | -
stearoyl-UDP-glucosyltransferase (diglucosyl) | UDP-glucose + Monoglucosyl-1,2 distearoylglycerol -> UDP + Diglucosyl-1,2 distearoylglycerol | cytosol | - | - | -
stearoyl-lipoteichoic acid synthesis (n=24), linked, unsubstituted | 24 CDPglycerol + Diglucosyl-1,2 distearoylglycerol -> 24 CMP + 24 H+ + Stearoyllipoteichoic acid (n=24), linked, unsubstituted | cytosol | 2.7.8.12 | - | -
stearoyl-lipoteichoic acid synthesis (n=24), linked, N-acetylglucosamine substituted | 24 UDP-N-acetylglucosamine + Stearoyllipoteichoic acid (n=24), linked, unsubstituted <-> 24 UDP + Stearoyllipoteichoic acid (n=24), linked, N-acetyl-D-glucosamine | cytosol | 2.7.8.- | BRLA_RS21260 and BRLA_RS08410 | -
stearoyl-lipoteichoic acid synthesis (n=24), linked, glucose substituted | 24 UDP-glucose + Stearoyllipoteichoic acid (n=24), linked, unsubstituted -> 24 UDP + Stearoyllipoteichoic acid (n=24), linked, glucose substituted | cytosol | 2.4.1.52 | - | -
stearoyl-lipoteichoic acid synthesis (n=24), unlinked, D-alanine substituted | 24 ATP + 24 D-Alanine + Stearoyllipoteichoic acid (n=24), linked, unsubstituted -> 24 PPi + 24 AMP + 48 H+ + Stearoyllipoteichoic acid (n=24), linked, D-alanine substituted | cytosol | - | - | -
2-octaprenylphenol hydroxylase | O2 + 2 2-Octaprenylphenol -> 2 2-Octaprenyl-6-hydroxyphenol | cytosol | - | - | -
isoheptadecanoyl-UDP-glucosyltransferase (monoglucosyl) | UDP-glucose + 1,2-Diisoheptadecanoyl-sn-glycerol -> UDP + Monoglucosyl-1,2 diisoheptadecanoylglycerol | cytosol | - | - | -
isoheptadecanoyl-UDP-glucosyltransferase (diglucosyl) | UDP-glucose + Monoglucosyl-1,2 diisoheptadecanoylglycerol -> UDP + Diglucosyl-1,2 diisoheptadecanoylglycerol | cytosol | - | - | -
isoheptadecanoyl-lipoteichoic acid synthesis (n=24), linked, unsubstituted | 24 CDPglycerol + Diglucosyl-1,2 diisoheptadecanoylglycerol -> 24 CMP + 24 H+ + Isoheptadecanoyllipoteichoic acid (n=24), linked, unsubstituted | cytosol | 2.7.8.12 | - | -
isoheptadecanoyl-lipoteichoic acid synthesis (n=24), linked, N-acetylglucosamine substituted | 24 UDP-N-acetylglucosamine + Isoheptadecanoyllipoteichoic acid (n=24), linked, unsubstituted <-> 24 UDP + Isoheptadecanoyllipoteichoic acid (n=24), linked, N-acetyl-D-glucosamine | cytosol | 2.7.8.- | BRLA_RS21260 and BRLA_RS08410 | -
isoheptadecanoyl-lipoteichoic acid synthesis (n=24), unlinked, D-alanine substituted | 24 ATP + 24 D-Alanine + Isoheptadecanoyllipoteichoic acid (n=24), linked, unsubstituted -> 24 PPi + 24 AMP + 48 H+ + Isoheptadecanoyllipoteichoic acid (n=24), linked, D-alanine substituted | cytosol | - | - | -
isoheptadecanoyl-lipoteichoic acid synthesis (n=24), linked, glucose substituted | 24 UDP-glucose + Isoheptadecanoyllipoteichoic acid (n=24), linked, unsubstituted -> 24 UDP + Isoheptadecanoyllipoteichoic acid (n=24), linked, glucose substituted | cytosol | 2.4.1.52 | - | -
2-octaprenyl-6-methoxyphenol hydroxylase | O2 + 2-Octaprenyl-6-methoxyphenol -> H2O + 2-Octaprenyl-6-methoxy-1,4-benzoquinone | cytosol | - | - | -
CDP-glycerol:poly(glycerophosphate) glycerophosphotransferase | 45 CDPglycerol + N-Acetyl-beta-D-mannosaminyl-1,4-N-acetyl-D- glucosaminyldiphosphoundecaprenol -> 45 CMP + 45 H+ + Prenol-45n teichoic acid | cytosol | 2.7.8.12 | - | -
D-alanine-poly(phosphoribitol) ligase | 45 ATP + 45 D-Alanine + Prenol-45n teichoic acid -> 45 PPi + 45 AMP + 90 H+ + Prenol-45n teichoic acid-alanine substituted | cytosol | 6.1.1.13 | BRLA_RS18180 | -
Poly(glycerol-phosphate) alpha-glucosyltransferase | 45 UDP-glucose + Prenol-45n teichoic acid -> 45 UDP + Prenol-45n teichoic acid-glucose substituted | cytosol | 2.4.1.52 | - | -
menaquinone biosynthesis protein-related | 2-Oxoglutarate + H+ + Isochorismate -> CO2 + Pyruvate + SHCHC | cytosol | 2.5.1.64, 4.1.1.71, 4.1.3.- | - | -
anteisoheptadecanoyl-UDP-glucosyltransferase (monoglucosyl) | UDP-glucose + 1,2-Dianteisoheptadecanoyl-sn-glycerol -> UDP + Monoglucosyl-1,2 dianteisoheptadecanoylglycerol | cytosol | - | - | -
anteisoheptadecanoyl-UDP-glucosyltransferase (diglucosyl) | UDP-glucose + Monoglucosyl-1,2 dianteisoheptadecanoylglycerol -> UDP + Diglucosyl-1,2 dianteisoheptadecanoylglycerol | cytosol | - | - | -
anteisoheptadecanoyl-lipoteichoic acid synthesis (n=24), linked, unsubstituted | 24 CDPglycerol + Diglucosyl-1,2 dianteisoheptadecanoylglycerol -> 24 CMP + 24 H+ + Anteisoheptadecanoyllipoteichoic acid (n=24), linked, unsubstituted | cytosol | 2.7.8.12 | - | -
anteisoheptadecanoyl-lipoteichoic acid synthesis (n=24), linked, N-acetylglucosamine substituted | 24 UDP-N-acetylglucosamine + Anteisoheptadecanoyllipoteichoic acid (n=24), linked, unsubstituted <-> 24 UDP + Anteisoheptadecanoyllipoteichoic acid (n=24), linked, N-acetyl-D-glucosamine | cytosol | 2.7.8.- | BRLA_RS21260 and BRLA_RS08410 | -
anteisoheptadecanoyl-lipoteichoic acid synthesis (n=24), unlinked, D-alanine substituted | 24 ATP + 24 D-Alanine + Anteisoheptadecanoyllipoteichoic acid (n=24), linked, unsubstituted -> 24 PPi + 24 AMP + 48 H+ + Anteisoheptadecanoyllipoteichoic acid (n=24), linked, D-alanine substituted | cytosol | - | - | -
anteisoheptadecanoyl-lipoteichoic acid synthesis (n=24), linked, glucose substituted | 24 UDP-glucose + Anteisoheptadecanoyllipoteichoic acid (n=24), linked, unsubstituted -> 24 UDP + Anteisoheptadecanoyllipoteichoic acid (n=24), linked, glucose substituted | cytosol | 2.4.1.52 | - | -
TECA4S | H2O + 30 UDP-glucose + 30 UDP-N-acetyl-D-galactosamine -> 30 UDP + 30 H+ + 30 UMP + tcam | cytosol | - | - | -